Gut microbiome atlas model msp_0128: Drug metabolism - other enzymes
Organism: Butyricimonas virosa (metagenomic species pangenome msp_0128)
9 reactions.
The model file names no subsystems; reactions are grouped by the subsystem or pathway that their identifiers have in BiGG, VMH, KEGG or MetaCyc, so a group may be only a fragment of its pathway.

- NH3 + Doxifluridine => H2O + H+ + 5'-Deoxy-5-fluorocytidine in the cytosol. 5'-deoxy-5-fluorocytidine aminohydrolase (EC 3.5.4.5), no gene assigned.
- H2O + 2 H+ + 2-Fluoro-3-ureidopropionic acid => CO2 + NH3 + alpha-Fluoro-beta-alanine in the cytosol. alpha-fluoro-beta-ureidopropionic acid amidohydrolase (EC 3.5.1.6), no gene assigned.
- Ribose 1-phosphate + 5-FU <=> Phosphate + H+ + 5-Fluorouridine in the cytosol. 5-fluorouridine:phosphate alpha-D-ribosyltransferase (EC 2.4.2.3), no gene assigned.
- ATP + 5-Fluorouridine <=> ADP + 5-Fluorouridine monophosphate in the cytosol. ATP:5-fluorouridine 5'-phosphotransferase (EC 2.7.1.48), no gene assigned.
- PRPP + Mercaptopurine <=> PPi + 6-Thioinosine 5'-monophosphate in the cytosol. 6-thioinosine 5'-monophosphate:diphosphate (EC 2.4.2.8), no gene assigned.
- PRPP + 6-Methylmercaptopurine => PPi + 6-Methylthioinosine-5'-monophosphate in the cytosol. 6-methylthiopurine 5'-monophosphate ribonucleotide:diphosphate (EC 2.4.2.8), no gene assigned.
- PRPP + Thioguanine <=> PPi + 6-Thioguanosine monophosphate in the cytosol. 6-thioguanosine monophosphate:diphosphate (EC 2.4.2.8), no gene assigned.
- PPi + AMP + L-Glutamate + H+ + 6-Thioguanosine monophosphate => H2O + ATP + L-Glutamine + 6-Thioxanthine 5'-monophosphate in the cytosol. 6-thioxanthine 5'-monophosphate:L-glutamine amido-ligase (EC 6.3.5.2), no gene assigned.
- H2O + SN-38G => Glucuronate + SN-38 in the cytosol. SN38 glucuronide glucuronosohydrolase (EC 3.2.1.31), no gene assigned.